Transport, extracellular in an organism or community that the file does not name (part 1 of 5)
Subsystem of HepG2_ecModel_batch (SysBioChalmers/EnzymeConstrained_humanModels), a genome-scale metabolic model of an organism or community that the file does not name. It holds 1276 reactions and 126 genes.
The model file names no subsystems; reactions are grouped by the subsystem or pathway that their identifiers have in BiGG, VMH, KEGG or MetaCyc, so a group may be only a fragment of its pathway.

- 2 ATP [cytosol] + cholate [cytosol] + 2 H2O [cytosol] => 2 ADP [cytosol] + cholate [extracellular] + 2 Pi [cytosol]. HMR_1849, encoded by ABCC3.
- ATP [endoplasmic reticulum] + bilirubin-bisglucuronoside [endoplasmic reticulum] + H2O [endoplasmic reticulum] => ADP [endoplasmic reticulum] + bilirubin-bisglucuronoside [extracellular] + Pi [endoplasmic reticulum]. HMR_1895, encoded by ABCC2 or ABCC1.
- bilirubin-bisglucuronoside [extracellular] => bilirubin-bisglucuronoside [cytosol]. (reversible), no gene assigned.
- bilirubin-bisglucuronoside [cytosol] => bilirubin-bisglucuronoside [extracellular]. HMR_6250, no gene assigned.
- ATP [endoplasmic reticulum] + bilirubin-monoglucuronoside [endoplasmic reticulum] + H2O [endoplasmic reticulum] => ADP [endoplasmic reticulum] + bilirubin-monoglucuronoside [extracellular] + Pi [endoplasmic reticulum]. HMR 1897, encoded by ABCC2 or ABCC1.
- bilirubin-monoglucuronoside [extracellular] => bilirubin-monoglucuronoside [cytosol]. (reversible), no gene assigned.
- bilirubin-monoglucuronoside [cytosol] => bilirubin-monoglucuronoside [extracellular]. HMR_6258, no gene assigned.
- ATP [cytosol] + bilirubin-monoglucuronoside [cytosol] + H2O [cytosol] => ADP [cytosol] + bilirubin-monoglucuronoside [extracellular] + Pi [cytosol]. HMR_8633, encoded by ABCC1.
- 1-acylglycerol-chylomicron pool [extracellular] => 1-acylglycerol-chylomicron pool [cytosol]. HMR_0004, no gene assigned.
- 1-acylglycerol-VLDL pool [extracellular] => 1-acylglycerol-VLDL pool [cytosol]. HMR_0009, no gene assigned.
- NEFA blood pool in => 0.0048 (10Z)-heptadecenoic acid + 0.0016 (11Z,14Z)-eicosadienoic acid + 0.0016 (11Z,14Z,17Z)-eicosatrienoic acid + 0.0001 (13Z)-eicosenoic acid + 0.0001 (13Z)-octadecenoic acid + 0.0001 (13Z,16Z)-docosadienoic acid + 0.0001 (4Z,7Z,10Z,13Z,16Z)-DPA + 0.0001 (6Z,9Z)-octadecadienoic acid + 0.0001 (6Z,9Z,12Z,15Z,18Z)-TPA + 0.0001 (6Z,9Z,12Z,15Z,18Z,21Z)-THA + 0.0001 (7Z)-octadecenoic acid + 0.0001 (7Z)-tetradecenoic acid + 0.0001 (9E)-tetradecenoic acid + 0.0001 (9Z,12Z,15Z,18Z)-TTA + 0.0001 (9Z,12Z,15Z,18Z,21Z)-TPA + 0.0001 10,13,16,19-docosatetraenoic acid + 0.0001 10,13,16-docosatriynoic acid + 0.0001 12,15,18,21-tetracosatetraenoic acid + 0.0001 13,16,19-docosatrienoic acid + 0.0001 7-palmitoleic acid + 0.0001 8,11-eicosadienoic acid + 0.0001 9-eicosenoic acid + 0.0001 9-heptadecylenic acid + 0.0017 adrenic acid + 0.0137 arachidonate + 0.0007 behenic acid + 0.0005 cerotic acid + 0.0001 cis-cetoleic acid + 0.0002 cis-erucic acid + 0.0001 cis-gondoic acid + 0.0001 cis-vaccenic acid + 0.0046 DHA + 0.0025 dihomo-gamma-linolenate + 0.0019 DPA + 0.0011 eicosanoate + 0.0001 elaidate + 0.002 EPA + 0.0048 gamma-linolenate + 0.0001 henicosanoic acid + 0.0034 lauric acid + 0.0012 lignocerate + 0.071 linoleate + 0.0005 linolenate + 0.0056 margaric acid + 0.0005 mead acid + 0.0283 myristic acid + 0.0003 nervonic acid + 0.0001 nonadecylic acid + 0.3746 oleate + 0.0001 omega-3-arachidonic acid + 0.2949 palmitate + 0.0686 palmitolate + 0.003 pentadecylic acid + 0.0001 physeteric acid + 0.1031 stearate + 0.0001 stearidonic acid + 0.0002 tricosanoic acid + 0.0001 tridecylic acid + 0.0001 ximenic acid in the extracellular. HMR 0015, no gene assigned.
- cholesterol-ester pool [extracellular] => cholesterol-ester pool [lysosome]. HMR 0019, encoded by SCARB1.
- ATP [cytosol] + H2O [cytosol] + tridecylic acid [cytosol] => ADP [cytosol] + Pi [cytosol] + tridecylic acid [extracellular]. HMR 0194, encoded by ABCA1.
- ATP [cytosol] + H2O [cytosol] + myristic acid [cytosol] => ADP [cytosol] + myristic acid [extracellular] + Pi [cytosol]. HMR_0198, encoded by ABCA1.
- (9E)-tetradecenoic acid [cytosol] + ATP [cytosol] + H2O [cytosol] => (9E)-tetradecenoic acid [extracellular] + ADP [cytosol] + Pi [cytosol]. HMR_0202, encoded by ABCA1.
- (7Z)-tetradecenoic acid [cytosol] + ATP [cytosol] + H2O [cytosol] => (7Z)-tetradecenoic acid [extracellular] + ADP [cytosol] + Pi [cytosol]. HMR 0207, encoded by ABCA1.
- ATP [cytosol] + H2O [cytosol] + physeteric acid [cytosol] => ADP [cytosol] + physeteric acid [extracellular] + Pi [cytosol]. HMR 0211, encoded by ABCA1.
- ATP [cytosol] + H2O [cytosol] + pentadecylic acid [cytosol] => ADP [cytosol] + pentadecylic acid [extracellular] + Pi [cytosol]. HMR 0215, encoded by ABCA1.
- ATP [cytosol] + H2O [cytosol] + palmitate [cytosol] => ADP [cytosol] + palmitate [extracellular] + Pi [cytosol]. HMR_0224, encoded by ABCA1.
- ATP [cytosol] + H2O [cytosol] + palmitolate [cytosol] => ADP [cytosol] + palmitolate [extracellular] + Pi [cytosol]. HMR_0231, encoded by ABCA1.
- 7-palmitoleic acid [cytosol] + ATP [cytosol] + H2O [cytosol] => 7-palmitoleic acid [extracellular] + ADP [cytosol] + Pi [cytosol]. HMR 0235, encoded by ABCA1.
- ATP [cytosol] + H2O [cytosol] + margaric acid [cytosol] => ADP [cytosol] + margaric acid [extracellular] + Pi [cytosol]. HMR 0239, encoded by ABCA1.
- (10Z)-heptadecenoic acid [cytosol] + ATP [cytosol] + H2O [cytosol] => (10Z)-heptadecenoic acid [extracellular] + ADP [cytosol] + Pi [cytosol]. HMR 0243, encoded by ABCA1.
- 9-heptadecylenic acid [cytosol] + ATP [cytosol] + H2O [cytosol] => 9-heptadecylenic acid [extracellular] + ADP [cytosol] + Pi [cytosol]. HMR 0247, encoded by ABCA1.
- ATP [cytosol] + H2O [cytosol] + stearate [cytosol] => ADP [cytosol] + Pi [cytosol] + stearate [extracellular]. HMR 0253, encoded by ABCA1.
- (13Z)-octadecenoic acid [cytosol] + ATP [cytosol] + H2O [cytosol] => (13Z)-octadecenoic acid [extracellular] + ADP [cytosol] + Pi [cytosol]. HMR 0257, encoded by ABCA1.
- ATP [cytosol] + cis-vaccenic acid [cytosol] + H2O [cytosol] => ADP [cytosol] + cis-vaccenic acid [extracellular] + Pi [cytosol]. HMR 0261, encoded by ABCA1.
- ATP [cytosol] + H2O [cytosol] + oleate [cytosol] => ADP [cytosol] + oleate [extracellular] + Pi [cytosol]. HMR_0265, encoded by ABCA1.
- ATP [cytosol] + elaidate [cytosol] + H2O [cytosol] => ADP [cytosol] + elaidate [extracellular] + Pi [cytosol]. HMR_0269, encoded by ABCA1.
- (7Z)-octadecenoic acid [cytosol] + ATP [cytosol] + H2O [cytosol] => (7Z)-octadecenoic acid [extracellular] + ADP [cytosol] + Pi [cytosol]. HMR 0273, encoded by ABCA1.
- (6Z,9Z)-octadecadienoic acid [cytosol] + ATP [cytosol] + H2O [cytosol] => (6Z,9Z)-octadecadienoic acid [extracellular] + ADP [cytosol] + Pi [cytosol]. HMR 0277, encoded by ABCA1.
- ATP [cytosol] + H2O [cytosol] + nonadecylic acid [cytosol] => ADP [cytosol] + nonadecylic acid [extracellular] + Pi [cytosol]. HMR 0281, encoded by ABCA1.
- ATP [cytosol] + eicosanoate [cytosol] + H2O [cytosol] => ADP [cytosol] + eicosanoate [extracellular] + Pi [cytosol]. HMR 0287, encoded by ABCA1.
- (13Z)-eicosenoic acid [cytosol] + ATP [cytosol] + H2O [cytosol] => (13Z)-eicosenoic acid [extracellular] + ADP [cytosol] + Pi [cytosol]. HMR 0291, encoded by ABCA1.
- ATP [cytosol] + cis-gondoic acid [cytosol] + H2O [cytosol] => ADP [cytosol] + cis-gondoic acid [extracellular] + Pi [cytosol]. HMR_0295, encoded by ABCA1.
- 9-eicosenoic acid [cytosol] + ATP [cytosol] + H2O [cytosol] => 9-eicosenoic acid [extracellular] + ADP [cytosol] + Pi [cytosol]. HMR 0299, encoded by ABCA1.
- 8,11-eicosadienoic acid [cytosol] + ATP [cytosol] + H2O [cytosol] => 8,11-eicosadienoic acid [extracellular] + ADP [cytosol] + Pi [cytosol]. HMR 0303, encoded by ABCA1.
- ATP [cytosol] + H2O [cytosol] + mead acid [cytosol] => ADP [cytosol] + mead acid [extracellular] + Pi [cytosol]. HMR 0307, encoded by ABCA1.
- ATP [cytosol] + H2O [cytosol] + henicosanoic acid [cytosol] => ADP [cytosol] + henicosanoic acid [extracellular] + Pi [cytosol]. HMR 0311, encoded by ABCA1.
- ATP [cytosol] + behenic acid [cytosol] + H2O [cytosol] => ADP [cytosol] + behenic acid [extracellular] + Pi [cytosol]. HMR 0317, encoded by ABCA1.
- ATP [cytosol] + cis-erucic acid [cytosol] + H2O [cytosol] => ADP [cytosol] + cis-erucic acid [extracellular] + Pi [cytosol]. HMR 0321, encoded by ABCA1.
- ATP [cytosol] + cis-cetoleic acid [cytosol] + H2O [cytosol] => ADP [cytosol] + cis-cetoleic acid [extracellular] + Pi [cytosol]. HMR 0325, encoded by ABCA1.
- ATP [cytosol] + H2O [cytosol] + tricosanoic acid [cytosol] => ADP [cytosol] + Pi [cytosol] + tricosanoic acid [extracellular]. HMR 0329, encoded by ABCA1.
- ATP [cytosol] + H2O [cytosol] + lignocerate [cytosol] => ADP [cytosol] + lignocerate [extracellular] + Pi [cytosol]. HMR_0335, encoded by ABCA1.
- ATP [cytosol] + H2O [cytosol] + nervonic acid [cytosol] => ADP [cytosol] + nervonic acid [extracellular] + Pi [cytosol]. HMR_0339, encoded by ABCA1.
- ATP [cytosol] + cerotic acid [cytosol] + H2O [cytosol] => ADP [cytosol] + cerotic acid [extracellular] + Pi [cytosol]. HMR 0343, encoded by ABCA1.
- ATP [cytosol] + H2O [cytosol] + ximenic acid [cytosol] => ADP [cytosol] + Pi [cytosol] + ximenic acid [extracellular]. HMR 0347, encoded by ABCA1.
- ATP [cytosol] + H2O [cytosol] + linolenate [cytosol] => ADP [cytosol] + linolenate [extracellular] + Pi [cytosol]. HMR_0351, encoded by ABCA1.
- ATP [cytosol] + H2O [cytosol] + stearidonic acid [cytosol] => ADP [cytosol] + Pi [cytosol] + stearidonic acid [extracellular]. HMR_0355, encoded by ABCA1.
- ATP [cytosol] + H2O [cytosol] + omega-3-arachidonic acid [cytosol] => ADP [cytosol] + omega-3-arachidonic acid [extracellular] + Pi [cytosol]. HMR 0359, encoded by ABCA1.
- ATP [cytosol] + EPA [cytosol] + H2O [cytosol] => ADP [cytosol] + EPA [extracellular] + Pi [cytosol]. HMR 0363, encoded by ABCA1.
- ATP [cytosol] + DPA [cytosol] + H2O [cytosol] => ADP [cytosol] + DPA [extracellular] + Pi [cytosol]. HMR 0367, encoded by ABCA1.
- (9Z,12Z,15Z,18Z,21Z)-TPA [cytosol] + ATP [cytosol] + H2O [cytosol] => (9Z,12Z,15Z,18Z,21Z)-TPA [extracellular] + ADP [cytosol] + Pi [cytosol]. HMR 0371, encoded by ABCA1.
- (6Z,9Z,12Z,15Z,18Z,21Z)-THA [cytosol] + ATP [cytosol] + H2O [cytosol] => (6Z,9Z,12Z,15Z,18Z,21Z)-THA [extracellular] + ADP [cytosol] + Pi [cytosol]. HMR 0375, encoded by ABCA1.
- ATP [cytosol] + DHA [cytosol] + H2O [cytosol] => ADP [cytosol] + DHA [extracellular] + Pi [cytosol]. HMR_0379, encoded by ABCA1.
- (11Z,14Z,17Z)-eicosatrienoic acid [cytosol] + ATP [cytosol] + H2O [cytosol] => (11Z,14Z,17Z)-eicosatrienoic acid [extracellular] + ADP [cytosol] + Pi [cytosol]. HMR 0383, encoded by ABCA1.
- 13,16,19-docosatrienoic acid [cytosol] + ATP [cytosol] + H2O [cytosol] => 13,16,19-docosatrienoic acid [extracellular] + ADP [cytosol] + Pi [cytosol]. HMR 0387, encoded by ABCA1.
- 10,13,16,19-docosatetraenoic acid [cytosol] + ATP [cytosol] + H2O [cytosol] => 10,13,16,19-docosatetraenoic acid [extracellular] + ADP [cytosol] + Pi [cytosol]. HMR 0391, encoded by ABCA1.
- 12,15,18,21-tetracosatetraenoic acid [cytosol] + ATP [cytosol] + H2O [cytosol] => 12,15,18,21-tetracosatetraenoic acid [extracellular] + ADP [cytosol] + Pi [cytosol]. HMR 0395, encoded by ABCA1.
- ATP [cytosol] + H2O [cytosol] + linoleate [cytosol] => ADP [cytosol] + linoleate [extracellular] + Pi [cytosol]. HMR_0399, encoded by ABCA1.
- ATP [cytosol] + gamma-linolenate [cytosol] + H2O [cytosol] => ADP [cytosol] + gamma-linolenate [extracellular] + Pi [cytosol]. HMR_0403, encoded by ABCA1.
- ATP [cytosol] + dihomo-gamma-linolenate [cytosol] + H2O [cytosol] => ADP [cytosol] + dihomo-gamma-linolenate [extracellular] + Pi [cytosol]. HMR_0407, encoded by ABCA1.
- arachidonate [cytosol] + ATP [cytosol] + H2O [cytosol] => ADP [cytosol] + arachidonate [extracellular] + Pi [cytosol]. HMR_0411, encoded by ABCA1.
- adrenic acid [cytosol] + ATP [cytosol] + H2O [cytosol] => ADP [cytosol] + adrenic acid [extracellular] + Pi [cytosol]. HMR 0415, encoded by ABCA1.
- (9Z,12Z,15Z,18Z)-TTA [cytosol] + ATP [cytosol] + H2O [cytosol] => (9Z,12Z,15Z,18Z)-TTA [extracellular] + ADP [cytosol] + Pi [cytosol]. HMR 0419, encoded by ABCA1.
- (6Z,9Z,12Z,15Z,18Z)-TPA [cytosol] + ATP [cytosol] + H2O [cytosol] => (6Z,9Z,12Z,15Z,18Z)-TPA [extracellular] + ADP [cytosol] + Pi [cytosol]. HMR 0423, encoded by ABCA1.
- (4Z,7Z,10Z,13Z,16Z)-DPA [cytosol] + ATP [cytosol] + H2O [cytosol] => (4Z,7Z,10Z,13Z,16Z)-DPA [extracellular] + ADP [cytosol] + Pi [cytosol]. HMR 0427, encoded by ABCA1.
- (11Z,14Z)-eicosadienoic acid [cytosol] + ATP [cytosol] + H2O [cytosol] => (11Z,14Z)-eicosadienoic acid [extracellular] + ADP [cytosol] + Pi [cytosol]. HMR 0431, encoded by ABCA1.
- (13Z,16Z)-docosadienoic acid [cytosol] + ATP [cytosol] + H2O [cytosol] => (13Z,16Z)-docosadienoic acid [extracellular] + ADP [cytosol] + Pi [cytosol]. HMR 0435, encoded by ABCA1.
- 10,13,16-docosatriynoic acid [cytosol] + ATP [cytosol] + H2O [cytosol] => 10,13,16-docosatriynoic acid [extracellular] + ADP [cytosol] + Pi [cytosol]. HMR 0439, encoded by ABCA1.
- phytanic acid [extracellular] => phytanic acid [cytosol]. HMR_0440, no gene assigned.
- leukotriene C4 [cytosol] => leukotriene C4 [extracellular]. HMR_1082, encoded by ABCC1.
- D-lactate [extracellular] + H+ [extracellular] => D-lactate [cytosol] + H+ [cytosol]. HMR_3858, encoded by SLC16A6 or SLC16A3 or SLC16A1 or SLC16A4 or SLC16A5.
- 4-aminobutyrate [extracellular] + 2 Na+ [extracellular] => 4-aminobutyrate [cytosol] + 2 Na+ [cytosol]. HMR_4691, encoded by SLC6A12 or SLC6A11.
- Na+ [extracellular] + pantothenate [extracellular] => Na+ [cytosol] + pantothenate [cytosol]. HMR_4721, encoded by SLC5A6.
- NH3 [cytosol] => NH3 [extracellular]. HMR_4873, encoded by RHAG.
- H2O [cytosol] => H2O [extracellular]. HMR_4885, encoded by AQP3.
- O2 [cytosol] => O2 [extracellular]. HMR_4896, no gene assigned.
- 3 Na+ [extracellular] + Pi [extracellular] => 3 Na+ [cytosol] + Pi [cytosol]. HMR_4910, encoded by SLC17A2.
- 3 Na+ [extracellular] + 2 Pi [extracellular] => 3 Na+ [cytosol] + 2 Pi [cytosol]. HMR_4911, encoded by SLC20A1 or SLC20A2.
- 2 Na+ [extracellular] + Pi [extracellular] => 2 Na+ [cytosol] + Pi [cytosol]. HMR_4912, encoded by SLC20A1 or SLC20A2.
- CO2 [cytosol] => CO2 [extracellular]. HMR_4919, no gene assigned.
- 3 Na+ [extracellular] + succinate [extracellular] => 3 Na+ [cytosol] + succinate [cytosol]. HMR_4938, encoded by SLC13A3.
- glucosamine [extracellular] => glucosamine [cytosol]. HMR_4996, encoded by SLC2A1 or SLC2A2 or SLC2A4.
- ascorbate [extracellular] + Na+ [extracellular] => ascorbate [cytosol] + Na+ [cytosol]. HMR_5021, encoded by SLC23A2 or SLC23A1.
- NH4+ [cytosol] => NH4+ [extracellular]. HMR_5023, encoded by RHAG.
- HDL remnant [extracellular] => HDL remnant [lysosome]. HMR_5232, no gene assigned.
- LDL remnant [extracellular] => LDL remnant [lysosome]. HMR_5237, no gene assigned.
- VLDL remnant [extracellular] => VLDL remnant [lysosome]. HMR_5241, encoded by LDLR.
- chylomicron remnant [extracellular] => chylomicron remnant [lysosome]. HMR_5246, encoded by LDLR.
- ATP [cytosol] => ATP [extracellular]. HMR_5303, no gene assigned.
- aspartate [extracellular] + Na+ [extracellular] => aspartate [cytosol] + Na+ [cytosol]. HMR_5328, encoded by SLC1A2 or SLC25A20.
- H+ [extracellular] + Pi [extracellular] => H+ [cytosol] + Pi [cytosol]. HMR_5413, encoded by SLC20A1 or SLC20A2.
- H+ [cytosol] + Na+ [extracellular] => H+ [extracellular] + Na+ [cytosol]. HMR_5430, encoded by SLC9A1.
- bilirubin [extracellular] => bilirubin [cytosol]. HMR_5440, no gene assigned.
- ATP [cytosol] + GSH [cytosol] + H2O [cytosol] => ADP [cytosol] + GSH [extracellular] + Pi [cytosol]. HMR_5442, encoded by ABCC5.
- aspartate [extracellular] + H+ [extracellular] + K+ [cytosol] + 3 Na+ [extracellular] => aspartate [cytosol] + H+ [cytosol] + K+ [extracellular] + 3 Na+ [cytosol]. HMR_5447, encoded by SLC1A2.
- 2 Na+ [extracellular] + taurine [extracellular] => 2 Na+ [cytosol] + taurine [cytosol]. HMR_5451, encoded by SLC6A6.
- citrate [extracellular] + Na+ [extracellular] => citrate [cytosol] + Na+ [cytosol]. HMR_5994, encoded by SLC13A5.
- citrate [extracellular] + 3 Na+ [extracellular] => citrate [cytosol] + 3 Na+ [cytosol]. HMR_5996, encoded by SLC7A6 or SLC13A3.
- citrate [extracellular] + 4 Na+ [extracellular] => citrate [cytosol] + 4 Na+ [cytosol]. HMR_5997, encoded by SLC13A5.
- H+ [extracellular] + thiamin [extracellular] => H+ [cytosol] + thiamin [cytosol]. HMR_6059, encoded by SLC19A2.
- prostaglandin F2alpha [extracellular] => prostaglandin F2alpha [cytosol]. HMR_6247, encoded by SLC22A3.
- estrone 3-sulfate [extracellular] => estrone 3-sulfate [cytosol]. HMR_6248, encoded by SLCO2B1.
- dehydroepiandrosterone sulfate [extracellular] => dehydroepiandrosterone sulfate [cytosol]. HMR_6249, encoded by ABCC11 or SLCO2B1.
- dehydroepiandrosterone sulfate [cytosol] => dehydroepiandrosterone sulfate [endoplasmic reticulum]. HMR_7951, no gene assigned.
- dehydroepiandrosterone sulfate [endoplasmic reticulum] => dehydroepiandrosterone sulfate [cytosol]. (reversible), no gene assigned.
- ascorbate [extracellular] + 2 Na+ [extracellular] => ascorbate [cytosol] + 2 Na+ [cytosol]. HMR_6275, encoded by SLC23A2 or SLC23A1.
- deoxyinosine [cytosol] => deoxyinosine [extracellular]. HMR_6369, encoded by SLC29A1.
- ATP [cytosol] + H2O [cytosol] + lipoic acid [extracellular] + 2 Na+ [extracellular] => ADP [cytosol] + lipoic acid [cytosol] + 2 Na+ [cytosol] + Pi [cytosol]. HMR_6406, encoded by SLC5A6.
- gamma-tocotrienol [extracellular] => gamma-tocotrienol [cytosol]. HMR_6439, no gene assigned.
- benzo[a]pyrene [extracellular] => benzo[a]pyrene [cytosol]. HMR_7109, no gene assigned.
- naphthalene [extracellular] => naphthalene [cytosol]. HMR_7111, no gene assigned.
- aflatoxin B1 [extracellular] => aflatoxin B1 [cytosol]. HMR_7113, no gene assigned.
- trichloroethene [extracellular] => trichloroethene [cytosol]. HMR_7115, no gene assigned.
- bromobenzene [extracellular] => bromobenzene [cytosol]. HMR_7117, no gene assigned.
- 7,12-dimethylbenz[a]anthracene [extracellular] => 7,12-dimethylbenz[a]anthracene [cytosol]. HMR_7119, no gene assigned.
- 4-(n-nitrosomethylamino)-1-(3-pyridyl)-1-butanone [extracellular] => 4-(n-nitrosomethylamino)-1-(3-pyridyl)-1-butanone [cytosol]. HMR_7121, no gene assigned.
- 1-nitronaphthalene [extracellular] => 1-nitronaphthalene [cytosol]. HMR_7123, no gene assigned.
- 1,1-dichloroethylene [extracellular] => 1,1-dichloroethylene [cytosol]. HMR_7125, no gene assigned.
- 1,2-dibromoethane [extracellular] => 1,2-dibromoethane [cytosol]. HMR_7127, no gene assigned.
- 3 5-hydroxy-L-tryptophan [cytosol] + 2 ATP [cytosol] + 2 H2O [cytosol] => 3 5-hydroxy-L-tryptophan [extracellular] + 2 ADP [cytosol] + 2 Pi [cytosol]. HMR_7634, encoded by SLC18A2.
- D-aspartate [extracellular] + H+ [extracellular] + K+ [cytosol] + 3 Na+ [extracellular] => D-aspartate [cytosol] + H+ [cytosol] + K+ [extracellular] + 3 Na+ [cytosol]. HMR_7639, encoded by SLC1A2.
- biotin [extracellular] + H+ [extracellular] => biotin [cytosol] + H+ [cytosol]. HMR_7666, encoded by SLC16A1.
- ATP [cytosol] + biotin [extracellular] + H2O [cytosol] + 2 Na+ [extracellular] => ADP [cytosol] + biotin [cytosol] + 2 Na+ [cytosol] + Pi [cytosol]. HMR_7667, encoded by SLC5A6.
- ATP [cytosol] + cAMP [cytosol] + H2O [cytosol] => ADP [cytosol] + cAMP [extracellular] + Pi [cytosol]. HMR_7691, encoded by ABCC5 or ABCC4.
- ATP [cytosol] + cGMP [cytosol] + H2O [cytosol] => ADP [cytosol] + cGMP [extracellular] + Pi [cytosol]. HMR_7692, encoded by ABCC5 or ABCC4.
- CTP [cytosol] => CTP [extracellular]. HMR_7787, no gene assigned.
- Na+ [extracellular] + selenate [extracellular] => Na+ [cytosol] + selenate [cytosol]. HMR_7904, encoded by SLC13A1.
- ATP [cytosol] + estrone-glucuronide [cytosol] + H2O [cytosol] => ADP [cytosol] + estrone-glucuronide [extracellular] + Pi [cytosol]. HMR_7964, encoded by ABCC3.
- androsterone-glucuronide [cytosol] + ATP [cytosol] + H2O [cytosol] => ADP [cytosol] + androsterone-glucuronide [extracellular] + Pi [cytosol]. HMR_7967, encoded by ABCC1.
- ATP [cytosol] + etiocholan-3alpha-ol-17-one 3-glucuronide [cytosol] + H2O [cytosol] => ADP [cytosol] + etiocholan-3alpha-ol-17-one 3-glucuronide [extracellular] + Pi [cytosol]. HMR_7982, encoded by ABCC1.
- 16-glucuronide-estriol [cytosol] + ATP [cytosol] + H2O [cytosol] => 16-glucuronide-estriol [extracellular] + ADP [cytosol] + Pi [cytosol]. HMR_7986, encoded by ABCC1.
- 5alpha-dihydrotestosterone-glucuronide [cytosol] + ATP [cytosol] + H2O [cytosol] => 5alpha-dihydrotestosterone-glucuronide [extracellular] + ADP [cytosol] + Pi [cytosol]. HMR_7990, encoded by ABCC1.
- 4-aminobutyrate [extracellular] + H+ [extracellular] => 4-aminobutyrate [cytosol] + H+ [cytosol]. HMR_8354, encoded by SLC36A1.
- acetone [extracellular] + H+ [extracellular] => acetone [cytosol] + H+ [cytosol]. HMR_8364, encoded by SLC16A3 or SLC16A1.
- H2O2 [cytosol] => H2O2 [extracellular]. HMR_8408, no gene assigned.
- creatine [extracellular] + 2 Na+ [extracellular] => creatine [cytosol] + 2 Na+ [cytosol]. HMR_8429, encoded by SLC6A8.
- aquacob(III)alamin [extracellular] => aquacob(III)alamin [cytosol]. HMR_8612, no gene assigned.
- ATP [cytosol] + cholate [cytosol] + H2O [cytosol] => ADP [cytosol] + cholate [extracellular] + Pi [cytosol]. HMR_8658, encoded by ABCC3.
- D-tagatose [extracellular] => D-tagatose [cytosol]. HMR_8760, no gene assigned.
- ATP [cytosol] + H2O [cytosol] + testosterone glucuronide [cytosol] => ADP [cytosol] + Pi [cytosol] + testosterone glucuronide [extracellular]. HMR_8850, encoded by ABCC1.
- betaine [extracellular] + 2 Na+ [extracellular] => betaine [cytosol] + 2 Na+ [cytosol]. HMR_8889, encoded by SLC6A12.
- Na+ [extracellular] + NH3 [cytosol] => Na+ [cytosol] + NH3 [extracellular]. HMR_8925, encoded by SLC9A1.
- D-proline [extracellular] + H+ [extracellular] => D-proline [cytosol] + H+ [cytosol]. HMR_8929, encoded by SLC36A1.
- ATP [cytosol] + H2O [cytosol] + 2 Na+ [extracellular] + pantothenate [extracellular] => ADP [cytosol] + 2 Na+ [cytosol] + pantothenate [cytosol] + Pi [cytosol]. HMR_8930, encoded by SLC5A6.
- 2 Na+ [extracellular] + pantothenate [extracellular] => 2 Na+ [cytosol] + pantothenate [cytosol]. HMR_9607, encoded by SLC5A6.
- lipoic acid [extracellular] + 2 Na+ [extracellular] => lipoic acid [cytosol] + 2 Na+ [cytosol]. HMR 9608, encoded by SLC5A6.
- biotin [extracellular] + 2 Na+ [extracellular] => biotin [cytosol] + 2 Na+ [cytosol]. HMR 9609, encoded by SLC5A6.
- creatinine [extracellular] + H+ [extracellular] => creatinine [cytosol] + H+ [cytosol]. HMR 9619, encoded by SLC47A1.
- NH3 [extracellular] => NH3 [cytosol]. (reversible), encoded by RHAG.
- H2O [extracellular] => H2O [cytosol]. (reversible), encoded by AQP3.
- O2 [extracellular] => O2 [cytosol]. (reversible), no gene assigned.
- CO2 [extracellular] => CO2 [cytosol]. (reversible), no gene assigned.
- NH4+ [extracellular] => NH4+ [cytosol]. (reversible), encoded by RHAG.
- ATP [extracellular] => ATP [cytosol]. (reversible), no gene assigned.
- H2O2 [extracellular] => H2O2 [cytosol]. (reversible), no gene assigned.
- glycocholate [cytosol] + lepidimoide [cytosol] => glycocholate [extracellular] + lepidimoide [extracellular]. HMR_1852, no gene assigned.
- glycocholate [extracellular] + lepidimoide [extracellular] => glycocholate [cytosol] + lepidimoide [cytosol]. (reversible), no gene assigned.
- glycochenodeoxycholate [cytosol] + lepidimoide [cytosol] => glycochenodeoxycholate [extracellular] + lepidimoide [extracellular]. HMR_1859, no gene assigned.
- glycochenodeoxycholate [extracellular] + lepidimoide [extracellular] => glycochenodeoxycholate [cytosol] + lepidimoide [cytosol]. (reversible), no gene assigned.
- HCO3- [cytosol] + taurocholate [extracellular] => HCO3- [extracellular] + taurocholate [cytosol]. HMR_1878, encoded by SLCO4A1.
- glutathionyl-leukotriene C4 [extracellular] + HCO3- [extracellular] + noradrenaline [cytosol] => glutathionyl-leukotriene C4 [cytosol] + HCO3- [cytosol] + noradrenaline [extracellular]. (reversible), encoded by SLC7A9.
- glutathionyl-leukotriene C4 [cytosol] + HCO3- [cytosol] + noradrenaline [extracellular] => glutathionyl-leukotriene C4 [extracellular] + HCO3- [extracellular] + noradrenaline [cytosol]. HMR_1898, encoded by SLC7A9.
- glutathionyl-leukotriene C4 [extracellular] + HCO3- [extracellular] + serotonin [cytosol] => glutathionyl-leukotriene C4 [cytosol] + HCO3- [cytosol] + serotonin [extracellular]. (reversible), encoded by SLC7A9.
- glutathionyl-leukotriene C4 [cytosol] + HCO3- [cytosol] + serotonin [extracellular] => glutathionyl-leukotriene C4 [extracellular] + HCO3- [extracellular] + serotonin [cytosol]. HMR_1901, encoded by SLC7A9.
- acetylcholine [cytosol] + glutathionyl-leukotriene C4 [extracellular] + HCO3- [extracellular] => acetylcholine [extracellular] + glutathionyl-leukotriene C4 [cytosol] + HCO3- [cytosol]. (reversible), encoded by SLC7A9.
- acetylcholine [extracellular] + glutathionyl-leukotriene C4 [cytosol] + HCO3- [cytosol] => acetylcholine [cytosol] + glutathionyl-leukotriene C4 [extracellular] + HCO3- [extracellular]. HMR_1904, encoded by SLC7A9.
- acetylcholine [cytosol] => acetylcholine [extracellular]. HMR_6245, encoded by SLC22A3.
- acetylcholine [extracellular] + HCO3- [cytosol] + S-glutathionyl-2-4-dinitrobenzene [cytosol] => acetylcholine [cytosol] + HCO3- [extracellular] + S-glutathionyl-2-4-dinitrobenzene [extracellular]. HMR_1905, encoded by SLC7A9.
- acetylcholine [cytosol] + HCO3- [extracellular] + S-glutathionyl-2-4-dinitrobenzene [extracellular] => acetylcholine [extracellular] + HCO3- [cytosol] + S-glutathionyl-2-4-dinitrobenzene [cytosol]. (reversible), encoded by SLC7A9.
- acetylcholine [extracellular] + HCO3- [cytosol] + S-glutathionyl-ethacrynic acid [cytosol] => acetylcholine [cytosol] + HCO3- [extracellular] + S-glutathionyl-ethacrynic acid [extracellular]. HMR_1906, encoded by SLC7A9.
- acetylcholine [cytosol] + HCO3- [extracellular] + S-glutathionyl-ethacrynic acid [extracellular] => acetylcholine [extracellular] + HCO3- [cytosol] + S-glutathionyl-ethacrynic acid [cytosol]. (reversible), encoded by SLC7A9.
- acetylcholine [extracellular] => acetylcholine [cytosol]. (reversible), encoded by SLC22A3.
- HCO3- [cytosol] + noradrenaline [extracellular] + S-glutathionyl-2-4-dinitrobenzene [cytosol] => HCO3- [extracellular] + noradrenaline [cytosol] + S-glutathionyl-2-4-dinitrobenzene [extracellular]. HMR_1899, encoded by SLC7A9.
- HCO3- [extracellular] + noradrenaline [cytosol] + S-glutathionyl-2-4-dinitrobenzene [extracellular] => HCO3- [cytosol] + noradrenaline [extracellular] + S-glutathionyl-2-4-dinitrobenzene [cytosol]. (reversible), encoded by SLC7A9.
- HCO3- [cytosol] + noradrenaline [extracellular] + S-glutathionyl-ethacrynic acid [cytosol] => HCO3- [extracellular] + noradrenaline [cytosol] + S-glutathionyl-ethacrynic acid [extracellular]. HMR_1900, encoded by SLC7A9.
- HCO3- [extracellular] + noradrenaline [cytosol] + S-glutathionyl-ethacrynic acid [extracellular] => HCO3- [cytosol] + noradrenaline [extracellular] + S-glutathionyl-ethacrynic acid [cytosol]. (reversible), encoded by SLC7A9.
- HCO3- [cytosol] + serotonin [extracellular] + S-glutathionyl-2-4-dinitrobenzene [cytosol] => HCO3- [extracellular] + serotonin [cytosol] + S-glutathionyl-2-4-dinitrobenzene [extracellular]. HMR_1902, encoded by SLC7A9.
- HCO3- [extracellular] + serotonin [cytosol] + S-glutathionyl-2-4-dinitrobenzene [extracellular] => HCO3- [cytosol] + serotonin [extracellular] + S-glutathionyl-2-4-dinitrobenzene [cytosol]. (reversible), encoded by SLC7A9.
- HCO3- [cytosol] + serotonin [extracellular] + S-glutathionyl-ethacrynic acid [cytosol] => HCO3- [extracellular] + serotonin [cytosol] + S-glutathionyl-ethacrynic acid [extracellular]. HMR_1903, encoded by SLC7A9.
- HCO3- [extracellular] + serotonin [cytosol] + S-glutathionyl-ethacrynic acid [extracellular] => HCO3- [cytosol] + serotonin [extracellular] + S-glutathionyl-ethacrynic acid [cytosol]. (reversible), encoded by SLC7A9.
- dopamine [extracellular] + glutathionyl-leukotriene C4 [cytosol] + HCO3- [cytosol] => dopamine [cytosol] + glutathionyl-leukotriene C4 [extracellular] + HCO3- [extracellular]. HMR_1907, encoded by SLC7A9.
- dopamine [cytosol] => dopamine [extracellular]. HMR_6732, encoded by SLC22A3 or SLC29A4.
- dopamine [extracellular] + HCO3- [cytosol] + S-glutathionyl-2-4-dinitrobenzene [cytosol] => dopamine [cytosol] + HCO3- [extracellular] + S-glutathionyl-2-4-dinitrobenzene [extracellular]. HMR_1908, encoded by SLC7A9.
- 2 ATP [cytosol] + 3 dopamine [cytosol] + 2 H2O [cytosol] => 2 ADP [cytosol] + 3 dopamine [extracellular] + 2 Pi [cytosol]. HMR_7636, encoded by SLC18A2.
- dopamine [extracellular] + HCO3- [cytosol] + S-glutathionyl-ethacrynic acid [cytosol] => dopamine [cytosol] + HCO3- [extracellular] + S-glutathionyl-ethacrynic acid [extracellular]. HMR_1909, encoded by SLC7A9.
- dopamine [cytosol] + glutathionyl-leukotriene C4 [extracellular] + HCO3- [extracellular] => dopamine [extracellular] + glutathionyl-leukotriene C4 [cytosol] + HCO3- [cytosol]. (reversible), encoded by SLC7A9.
- dopamine [extracellular] => dopamine [cytosol]. (reversible), encoded by SLC22A3 or SLC29A4.
- dopamine [cytosol] + HCO3- [extracellular] + S-glutathionyl-2-4-dinitrobenzene [extracellular] => dopamine [extracellular] + HCO3- [cytosol] + S-glutathionyl-2-4-dinitrobenzene [cytosol]. (reversible), encoded by SLC7A9.
- HCO3- [cytosol] + sulfate [extracellular] => HCO3- [extracellular] + sulfate [cytosol]. HMR_1914, encoded by SLC26A1.
- dopamine [cytosol] + HCO3- [extracellular] + S-glutathionyl-ethacrynic acid [extracellular] => dopamine [extracellular] + HCO3- [cytosol] + S-glutathionyl-ethacrynic acid [cytosol]. (reversible), encoded by SLC7A9.
- 2 HCO3- [cytosol] + sulfate [extracellular] => 2 HCO3- [extracellular] + sulfate [cytosol]. HMR_4946, encoded by SLC26A1 or SLC26A2 or SLC26A9 or SLC26A11.
- HCO3- [extracellular] + S-glutathionyl-ethacrynic acid [extracellular] + sulfotaurolithocholate [cytosol] => HCO3- [cytosol] + S-glutathionyl-ethacrynic acid [cytosol] + sulfotaurolithocholate [extracellular]. (reversible), encoded by SLCO1A2.
- HCO3- [cytosol] + Na+ [cytosol] => HCO3- [extracellular] + Na+ [extracellular]. HMR_5432, encoded by SLC4A7.
- glutathionyl-leukotriene C4 [extracellular] + HCO3- [extracellular] + prostaglandin E1 [cytosol] => glutathionyl-leukotriene C4 [cytosol] + HCO3- [cytosol] + prostaglandin E1 [extracellular]. (reversible), encoded by SLCO1B1.
- ATP [cytosol] + glutathionyl-leukotriene C4 [cytosol] + H2O [cytosol] => ADP [cytosol] + glutathionyl-leukotriene C4 [extracellular] + Pi [cytosol]. HMR_5443, encoded by ABCC5.
- glutathionyl-leukotriene C4 [cytosol] + HCO3- [cytosol] + prostaglandin E1 [extracellular] => glutathionyl-leukotriene C4 [extracellular] + HCO3- [extracellular] + prostaglandin E1 [cytosol]. HMR_6190, encoded by SLCO1B1.
- ATP [cytosol] + H2O [cytosol] + prostaglandin E1 [cytosol] => ADP [cytosol] + Pi [cytosol] + prostaglandin E1 [extracellular]. HMR_8934, encoded by ABCC4.
- HCO3- [cytosol] + S-glutathionyl-ethacrynic acid [cytosol] + sulfotaurolithocholate [extracellular] => HCO3- [extracellular] + S-glutathionyl-ethacrynic acid [extracellular] + sulfotaurolithocholate [cytosol]. HMR_6091, encoded by SLCO1A2.
- ATP [cytosol] + H2O [cytosol] + sulfotaurolithocholate [cytosol] => ADP [cytosol] + Pi [cytosol] + sulfotaurolithocholate [extracellular]. HMR_6392, encoded by ABCC1.
- HCO3- [cytosol] + thyroxine [extracellular] => HCO3- [extracellular] + thyroxine [cytosol]. HMR_6096, encoded by SLCO4A1.
- thyroxine [cytosol] => thyroxine [extracellular]. HMR_6055, encoded by SLCO4A1.
- thyroxine [extracellular] => thyroxine [cytosol]. (reversible), encoded by SLCO4A1.
- HCO3- [cytosol] + triiodothyronine [extracellular] => HCO3- [extracellular] + triiodothyronine [cytosol]. HMR_6098, encoded by SLCO4A1.
- HCO3- [cytosol] + prostaglandin E2 [extracellular] => HCO3- [extracellular] + prostaglandin E2 [cytosol]. HMR_6101, encoded by SLCO4A1.
- ATP [cytosol] + H2O [cytosol] + prostaglandin E2 [cytosol] => ADP [cytosol] + Pi [cytosol] + prostaglandin E2 [extracellular]. HMR_8935, encoded by ABCC4.
- prostaglandin E2 [extracellular] => prostaglandin E2 [cytosol]. HMR_6246, encoded by SLC22A3.
- estrone 3-sulfate [extracellular] + HCO3- [cytosol] => estrone 3-sulfate [cytosol] + HCO3- [extracellular]. HMR_6129, encoded by SLCO4A1 or SLCO2B1.
- chloride [extracellular] + HCO3- [cytosol] => chloride [cytosol] + HCO3- [extracellular]. HMR_6525, encoded by CELSR3 or SLC4A2.
- chloride [cytosol] + K+ [cytosol] => chloride [extracellular] + K+ [extracellular]. HMR_5990, encoded by SLC12A7 or SLC12A4 or SLC12A6.
- 2 chloride [extracellular] + K+ [extracellular] + Na+ [extracellular] => 2 chloride [cytosol] + K+ [cytosol] + Na+ [cytosol]. HMR_4956, encoded by SLC12A2.
- chloride [extracellular] + 2 Na+ [extracellular] + taurine [extracellular] => chloride [cytosol] + 2 Na+ [cytosol] + taurine [cytosol]. HMR_5454, encoded by SLC6A6.
- chloride [extracellular] + glycine [extracellular] + 2 Na+ [extracellular] => chloride [cytosol] + glycine [cytosol] + 2 Na+ [cytosol]. HMR_5455, encoded by ENSG00000087916 or SLC6A9.
- glycine [cytosol] + serine [extracellular] => glycine [extracellular] + serine [cytosol]. HMR_5460, encoded by SLC7A5 or SLC3A2.
- glycine [extracellular] => glycine [cytosol]. HMR_5076, encoded by SLC7A2 or SLC7A5 or SLC36A1 or SLC7A1 or SLC43A1 or SLC7A7 or SLC43A2 or SLC3A2.
- glycine [cytosol] + methionine [extracellular] => glycine [extracellular] + methionine [cytosol]. HMR_5461, encoded by SLC7A5.
- glycine [extracellular] + Na+ [extracellular] => glycine [cytosol] + Na+ [cytosol]. HMR_5320, encoded by ENSG00000087916 or SLC38A1 or SLC38A2.
- glycine [cytosol] + tryptophan [extracellular] => glycine [extracellular] + tryptophan [cytosol]. HMR_5462, encoded by SLC7A5.
- alanine [cytosol] + glycine [extracellular] => alanine [extracellular] + glycine [cytosol]. HMR_5458, encoded by SLC7A5 or SLC3A2.
- alanine [extracellular] => alanine [cytosol]. HMR_5077, encoded by SLC7A2 or SLC7A5 or SLC36A1 or SLC7A1 or SLC43A1 or SLC7A7 or SLC43A2 or SLC3A2.
- alanine [cytosol] + glutamine [extracellular] => alanine [extracellular] + glutamine [cytosol]. HMR_5473, encoded by SLC7A5 or SLC3A2.
- alanine [extracellular] + Na+ [extracellular] => alanine [cytosol] + Na+ [cytosol]. HMR_5305, encoded by SLC7A2 or ENSG00000087916 or SLC1A5 or SLC38A1 or SLC1A4 or SLC38A2 or SLC7A1.
- alanine [cytosol] + serine [extracellular] => alanine [extracellular] + serine [cytosol]. HMR_5474, encoded by SLC7A5.
- alanine [extracellular] + H+ [cytosol] + 2 Na+ [extracellular] => alanine [cytosol] + H+ [extracellular] + 2 Na+ [cytosol]. HMR_5307, encoded by SLC38A5.
- alanine [cytosol] + methionine [extracellular] => alanine [extracellular] + methionine [cytosol]. HMR_5475, encoded by SLC7A5.
- alanine [extracellular] + glycine [cytosol] + Na+ [extracellular] => alanine [cytosol] + glycine [extracellular] + Na+ [cytosol]. HMR_5602, encoded by SLC7A6 or SLC7A5.
- alanine [cytosol] + tryptophan [extracellular] => alanine [extracellular] + tryptophan [cytosol]. HMR_5476, encoded by SLC7A5.
- alanine [extracellular] + glutamine [cytosol] + Na+ [extracellular] => alanine [cytosol] + glutamine [extracellular] + Na+ [cytosol]. HMR_5603, encoded by SLC7A6 or SLC1A5.
- alanine [cytosol] + phenylalanine [extracellular] => alanine [extracellular] + phenylalanine [cytosol]. HMR_5477, encoded by SLC7A5.
- alanine [extracellular] + Na+ [extracellular] + serine [cytosol] => alanine [cytosol] + Na+ [cytosol] + serine [extracellular]. HMR_5604, encoded by SLC7A6 or SLC1A5 or SLC1A4.
- alanine [cytosol] + tyrosine [extracellular] => alanine [extracellular] + tyrosine [cytosol]. HMR_5478, encoded by SLC7A5.
- alanine [extracellular] + methionine [cytosol] + Na+ [extracellular] => alanine [cytosol] + methionine [extracellular] + Na+ [cytosol]. HMR_5605, encoded by SLC7A6 or SLC7A5.
- alanine [cytosol] + cysteine [extracellular] => alanine [extracellular] + cysteine [cytosol]. HMR_5479, encoded by SLC7A5.
- alanine [extracellular] + Na+ [extracellular] + tryptophan [cytosol] => alanine [cytosol] + Na+ [cytosol] + tryptophan [extracellular]. HMR_5606, encoded by SLC7A6 or SLC7A5.
- alanine [cytosol] + leucine [extracellular] => alanine [extracellular] + leucine [cytosol]. HMR_5480, encoded by SLC7A5.
- alanine [extracellular] + Na+ [extracellular] + phenylalanine [cytosol] => alanine [cytosol] + Na+ [cytosol] + phenylalanine [extracellular]. HMR_5607, encoded by SLC7A6 or SLC7A5.
- alanine [cytosol] + proline [extracellular] => alanine [extracellular] + proline [cytosol]. HMR_5481, encoded by SLC7A5.
- alanine [extracellular] + Na+ [extracellular] + tyrosine [cytosol] => alanine [cytosol] + Na+ [cytosol] + tyrosine [extracellular]. HMR_5608, encoded by SLC7A6 or SLC7A5.
- alanine [cytosol] + asparagine [extracellular] => alanine [extracellular] + asparagine [cytosol]. HMR_5482, encoded by SLC7A5.
- alanine [extracellular] + cysteine [cytosol] + Na+ [extracellular] => alanine [cytosol] + cysteine [extracellular] + Na+ [cytosol]. HMR_5609, encoded by SLC7A6 or SLC1A5 or SLC1A4.
- alanine [cytosol] + valine [extracellular] => alanine [extracellular] + valine [cytosol]. HMR_5483, encoded by SLC7A5.
- alanine [extracellular] + leucine [cytosol] + Na+ [extracellular] => alanine [cytosol] + leucine [extracellular] + Na+ [cytosol]. HMR_5610, encoded by SLC7A6 or SLC7A5.
- alanine [cytosol] + threonine [extracellular] => alanine [extracellular] + threonine [cytosol]. HMR_5484, encoded by SLC7A5.
- alanine [extracellular] + Na+ [extracellular] + proline [cytosol] => alanine [cytosol] + Na+ [cytosol] + proline [extracellular]. HMR_5611, encoded by SLC7A6 or SLC7A5.
- alanine [cytosol] + homoserine [extracellular] => alanine [extracellular] + homoserine [cytosol]. HMR_5485, encoded by SLC7A5.
- alanine [extracellular] + asparagine [cytosol] + Na+ [extracellular] => alanine [cytosol] + asparagine [extracellular] + Na+ [cytosol]. HMR_5612, encoded by SLC7A6 or SLC1A5.